lane122s000607_bin.3.o (franciscozorrilla/soil_auxo): Glycolysis / Gluconeogenesis
Organism: an organism or community that the file does not name
13 reactions and 18 genes.
The model file names no subsystems; reactions are grouped by the subsystem or pathway that their identifiers have in BiGG, VMH, KEGG or MetaCyc, so a group may be only a fragment of its pathway.

- Ethanol + NADP+ <=> Acetaldehyde + H+ + NADPH in the cytosol. Alcohol dehydrogenase (ethanol, NADP) (EC 1.1.1.1, 1.1.1.184, 1.1.1.2, 1.1.1.21, 1.1.1.71), encoded by k141_107730_flag_1_multi_2_0000_len_2524_2 or k141_279773_flag_1_multi_3_0000_len_2081_1.
- D-Fructose 1,6-bisphosphate <=> Dihydroxyacetone phosphate + Glyceraldehyde 3-phosphate in the cytosol. Fructose-bisphosphate aldolase (EC 4.1.2.13), encoded by k141_554319_flag_1_multi_2_0000_len_1712_2.
- Dihydroxyacetone phosphate <=> Glyceraldehyde 3-phosphate in the cytosol. Triose-phosphate isomerase (EC 5.3.1.1), encoded by k141_488120_flag_1_multi_1_9972_len_4360_3 or k141_488120_flag_1_multi_1_9972_len_4360_4.
- Glyceraldehyde 3-phosphate + NAD+ + Phosphate <=> 3-Phospho-D-glyceroyl phosphate + H+ + NADH in the cytosol. Glyceraldehyde-3-phosphate dehydrogenase (EC 1.2.1.12, 1.2.1.59), encoded by k141_488120_flag_1_multi_1_9972_len_4360_2.
- 3-Phospho-D-glycerate + ATP <=> 3-Phospho-D-glyceroyl phosphate + ADP in the cytosol. Phosphoglycerate kinase (EC 2.7.2.3), encoded by k141_488120_flag_1_multi_1_9972_len_4360_3.
- D-Fructose 1,6-bisphosphate + H2O => D-Fructose 6-phosphate + Phosphate in the cytosol. Fructose-bisphosphatase (EC 3.1.3.11), encoded by k141_291628_flag_1_multi_3_0000_len_14846_3.
- Dihydrolipolprotein H2S2X + NAD+ => H+ + Lipoylprotein S2X + NADH in the cytosol. Glycine-cleavage complex (EC 1.8.1.4), encoded by k141_616213_flag_1_multi_3_0000_len_5177_4.
- ATP + D-Glucose => ADP + D-Glucose 6-phosphate + H+ in the cytosol. Hexokinase (D-glucose:ATP) (EC 2.7.1.1, 2.7.1.2), encoded by k141_624245_flag_1_multi_3_0000_len_4894_2.
- D-Glycerate 2-phosphate <=> 3-Phospho-D-glycerate in the cytosol. Phosphoglycerate mutase (EC 5.4.2.1, 5.4.2.11, 5.4.2.12), encoded by k141_225958_flag_1_multi_2_0000_len_9231_8 or k141_551802_flag_1_multi_2_0000_len_3660_3 or k141_613036_flag_1_multi_2_0000_len_4906_2.
- D-Glycerate 2-phosphate <=> H2O + Phosphoenolpyruvate in the cytosol. Enolase (EC 4.2.1.11), no gene assigned.
- ADP + H+ + Phosphoenolpyruvate => ATP + Pyruvate in the cytosol. Pyruvate kinase (EC 2.7.1.40), encoded by k141_437438_flag_1_multi_2_7892_len_2299_4.
- CoA + NAD+ + Pyruvate => Acetyl-CoA + CO2 + NADH in the cytosol. Pyruvate dehydrogenase (EC 1.2.1.51, 1.2.4.1, 1.8.1.4, 2.3.1.12), encoded by k141_167294_flag_1_multi_2_0000_len_3027_1 or k141_711422_flag_1_multi_1_9627_len_4211_4 or (k141_167294_flag_1_multi_2_0000_len_3027_1 and k141_7582_flag_1_multi_1_0000_len_1517_2).
- ATP + H2O + Pyruvate => AMP + 2 H+ + Phosphoenolpyruvate + Phosphate in the cytosol. Phosphoenolpyruvate synthase (EC 2.7.9.2), encoded by k141_270390_flag_1_multi_1_0000_len_1758_1 or k141_424609_flag_1_multi_3_0000_len_2120_1.